# Metabolic pathways - Leisingera sp. NJS201 (part 8 of 8)
KEGG pathway lev01100
Organism: Leisingera sp. NJS201 (Prokaryotes > Bacteria > Alphaproteobacteria > Leisingera)
Projected from a reference pathway through KEGG orthologs, so not all of it need apply to this organism.

## Further reactions
- Glutathione disulfide <=> Glutathione. 2 Glutathione + NADP+ <=> Glutathione disulfide + NADPH + H+ (R00115, EC 1.8.1.7). Catalysed by glutathione reductase (NADPH): gor (ETW23_13000), ETW23_24715.
- Glutathione <=> 5-Oxoproline + Cys-Gly. Glutathione <=> Cys-Gly + 5-Oxoproline (R11861, EC 4.3.2.7). Catalysed by glutathione-specific gamma-glutamylcyclotransferase: ETW23_13875.
- Glutathione disulfide <=> Glutathione. 2 Glutathione + ROOH <=> Glutathione disulfide + H2O + ROH (R12578, EC 1.11.1.27). Catalysed by glutaredoxin/glutathione-dependent peroxiredoxin: ETW23_02205.
- L-Fuculose 1-phosphate <=> Glycerone phosphate. L-Fuculose 1-phosphate <=> Glycerone phosphate + (S)-Lactaldehyde (R02262, EC 4.1.2.17). Catalysed by L-fuculose-phosphate aldolase: ETW23_09675.
- (R)-2,3-Dihydroxypropane-1-sulfonate <=> (2R)-3-Sulfolactate. (R)-2,3-Dihydroxypropane-1-sulfonate + 2 NAD+ + H2O <=> (2R)-3-Sulfolactate + 2 NADH + 2 H+ (R09545, EC 1.1.1.308). Catalysed by sulfopropanediol 3-dehydrogenase: hisD (ETW23_01060), hisD (ETW23_14945), hisD (ETW23_15430).
- Nitroalkane <=> Nitrite. Ethylnitronate + Oxygen + Reduced FMN <=> Acetaldehyde + Nitrite + FMN + H2O (R00025, EC 1.13.12.16). Catalysed by nitronate monooxygenase: ETW23_01145.
- Peptide <=> L-Proline. Peptide + H2O <=> L-Proline + Peptide (R00135, EC 3.4.11.5). Catalysed by proline iminopeptidase: pip (ETW23_20410).
- 4-Hydroxy-2-oxoglutarate <=> Glyoxylate. 4-Hydroxy-2-oxoglutarate <=> Pyruvate + Glyoxylate (R00470, EC 4.1.3.42). Catalysed by 2-dehydro-3-deoxyphosphogluconate aldolase / (4S)-4-hydroxy-2-oxoglutarate aldolase: eda.
- ITP <=> IMP. ITP + H2O <=> IMP + Diphosphate (R00720, EC 3.6.1.66). Catalysed by XTP/dITP diphosphohydrolase: rdgB; nucleoside triphosphate diphosphatase: ETW23_11510.
- ITP <=> IDP. ATP + IDP <=> ADP + ITP (R00722, EC 2.7.4.6). Catalysed by nucleoside-diphosphate kinase: ETW23_11380.
- Ethanol <=> Acetaldehyde. Ethanol + NAD+ <=> Acetaldehyde + NADH + H+ (R00754, EC 1.1.1.1). Catalysed by alcohol dehydrogenase: ETW23_17120; S-(hydroxymethyl)glutathione dehydrogenase / alcohol dehydrogenase: ETW23_14725.
- D-Ribose <=> D-Ribose 5-phosphate. ATP + D-Ribose <=> ADP + D-Ribose 5-phosphate (R01051, EC 2.7.1.15). Catalysed by ribokinase: ETW23_20255.
- ADP-ribose <=> D-Ribose 5-phosphate. ADP-ribose + H2O <=> AMP + D-Ribose 5-phosphate (R01054, EC 3.6.1.13, 3.6.1.-). Catalysed by ADP-ribose diphosphatase: ETW23_11030.
- Butanal <=> Butanoyl-CoA. Butanal + CoA + NAD+ <=> Butanoyl-CoA + NADH + H+ (R01172, EC 1.2.1.10). Catalysed by acetaldehyde dehydrogenase: ETW23_23685.
- O-Acetyl-L-homoserine <=> L-Homocysteine. O-Acetyl-L-homoserine + Hydrogen sulfide <=> L-Homocysteine + Acetate (R01287, EC 2.5.1.49). Catalysed by O-acetylhomoserine (thiol)-lyase: ETW23_05750.
- Acyl-[acyl-carrier protein] <=> trans-2,3-Dehydroacyl-[acyl-carrier protein]. Acyl-[acyl-carrier protein] + NADP+ <=> trans-2,3-Dehydroacyl-[acyl-carrier protein] + NADPH + H+ (R01404, EC 1.3.1.10). Catalysed by enoyl-[acyl-carrier protein] reductase I: ETW23_02760, fabI.
- 5-Methylcytosine <=> Thymine. 5-Methylcytosine + H2O <=> Thymine + Ammonia (R01411, EC 3.5.4.1). Catalysed by cytosine/creatinine deaminase: ETW23_12225.
- Cob(I)alamin <=> Cobamide coenzyme. ATP + Cob(I)alamin <=> Triphosphate + Cobamide coenzyme (R01492, EC 2.5.1.17). Catalysed by cob(I)alamin adenosyltransferase: cobO.
- Deoxycytidine <=> dCMP. dCMP + H2O <=> Deoxycytidine + Orthophosphate (R01664, EC 3.1.3.5, 3.1.3.89). Catalysed by 5'/3'-nucleotidase: surE; 5'-nucleotidase: ETW23_20040; 5'-nucleotidase / UDP-sugar diphosphatase: ETW23_08185.
- Pyridoxal <=> Pyridoxamine. Pyridoxamine + H2O + Oxygen <=> Pyridoxal + Ammonia + Hydrogen peroxide (R01710, EC 1.4.3.5). Catalysed by pyridoxamine 5'-phosphate oxidase: pdxH.
- Pyridoxal <=> Pyridoxine. Pyridoxine + Oxygen <=> Pyridoxal + Hydrogen peroxide (R01711, EC 1.4.3.5). Catalysed by pyridoxamine 5'-phosphate oxidase: pdxH.
- (R)-S-Lactoylglutathione <=> (R)-Lactate. (R)-S-Lactoylglutathione + H2O <=> Glutathione + (R)-Lactate (R01736, EC 3.1.2.6). Catalysed by hydroxyacylglutathione hydrolase: gloB (ETW23_13850).
- O-Acetyl-L-homoserine <=> L-Homoserine. Acetyl-CoA + L-Homoserine <=> CoA + O-Acetyl-L-homoserine (R01776, EC 2.3.1.31). Catalysed by homoserine O-succinyltransferase/O-acetyltransferase: ETW23_08915.
- O-Acetyl-L-homoserine <=> L-Homocysteine. O-Acetyl-L-homoserine + Thiosulfate + Thioredoxin + H+ <=> L-Homocysteine + Sulfite + Thioredoxin disulfide + Acetate (R02026). Catalysed by O-acetylhomoserine (thiol)-lyase: ETW23_05750.
- Imidazole-4-acetaldehyde <=> Imidazole-4-acetate. Imidazole-4-acetaldehyde + NAD+ + H2O <=> Imidazole-4-acetate + NADH + H+ (R04065, EC 1.2.1.3). Catalysed by aldehyde dehydrogenase (NAD+): ETW23_15515, ETW23_19150, ETW23_19200, ETW23_21270, ETW23_22590, ETW23_22675.
- Nicotinamide-beta-riboside <=> Nicotinamide. Nicotinamide-beta-riboside + Orthophosphate <=> Nicotinamide + alpha-D-Ribose 1-phosphate (R02294, EC 2.4.2.1). Catalysed by purine-nucleoside phosphorylase: deoD.
- Nicotinamide-beta-riboside <=> Nicotinamide D-ribonucleotide. Nicotinamide D-ribonucleotide + H2O <=> Nicotinamide-beta-riboside + Orthophosphate (R02323, EC 3.1.3.5). Catalysed by 5'/3'-nucleotidase: surE; 5'-nucleotidase / UDP-sugar diphosphatase: ETW23_08185.
- Nicotinamide D-ribonucleotide <=> NAD+. NAD+ + H2O <=> AMP + Nicotinamide D-ribonucleotide (R00103, EC 3.6.1.22, 3.6.1.9). Catalysed by NAD+ diphosphatase: ETW23_16770; nucleoside triphosphate diphosphatase: ETW23_11510.
- Nicotinamide D-ribonucleotide <=> NAD+. ATP + Nicotinamide D-ribonucleotide <=> Diphosphate + NAD+ (R00137, EC 2.7.7.18). Catalysed by nicotinate-nucleotide adenylyltransferase: ETW23_01705.
- Nicotinamide D-ribonucleotide <=> Nicotinate D-ribonucleotide. Nicotinamide D-ribonucleotide + H2O <=> Nicotinate D-ribonucleotide + Ammonia (R02322, EC 3.5.1.42). Catalysed by nicotinamide-nucleotide amidase: ETW23_09010.
- Deoxycytidine <=> Deoxyuridine. Deoxycytidine + H2O <=> Deoxyuridine + Ammonia (R02485, EC 3.5.4.5). Catalysed by cytidine deaminase: ETW23_08060.
- Deoxyuridine <=> dUMP. ATP + Deoxyuridine <=> ADP + dUMP (R02099, EC 2.7.1.21). Catalysed by thymidine kinase: ETW23_13510.
- Deoxyuridine <=> dUMP. dUMP + H2O <=> Deoxyuridine + Orthophosphate (R02102, EC 3.1.3.5, 3.1.3.89). Catalysed by 5'/3'-nucleotidase: surE; 5'-nucleotidase: ETW23_20040; 5'-nucleotidase / UDP-sugar diphosphatase: ETW23_08185.
- Deoxyuridine <=> Uracil. Deoxyuridine + Orthophosphate <=> Uracil + 2-Deoxy-D-ribose 1-phosphate (R02484, EC 2.4.2.4, 2.4.2.1). Catalysed by thymidine phosphorylase: ETW23_03640, ETW23_08065; purine-nucleoside phosphorylase: deoD.
- (R)-Lactaldehyde <=> Methylglyoxal. (R)-Lactaldehyde + NAD+ <=> Methylglyoxal + NADH + H+ (R02527, EC 1.1.1.79). Catalysed by glyoxylate/hydroxypyruvate reductase: ETW23_04310.
- (R)-S-Lactoylglutathione <=> Methylglyoxal. (R)-S-Lactoylglutathione <=> Glutathione + Methylglyoxal (R02530, EC 4.4.1.5). Catalysed by lactoylglutathione lyase: ETW23_12180.
- beta-D-Fructose 6-phosphate <=> alpha-D-Glucose 6-phosphate. alpha-D-Glucose 6-phosphate <=> beta-D-Fructose 6-phosphate (R02740, EC 5.3.1.9). Catalysed by glucose-6-phosphate isomerase: ETW23_09260.
- 2-Deoxy-D-ribose 1-phosphate <=> 2-Deoxy-D-ribose 5-phosphate (R02749, EC 5.4.2.7). Catalysed by phosphopentomutase: ETW23_08070.
- 2-Deoxy-D-ribose 5-phosphate <=> D-Glyceraldehyde 3-phosphate. 2-Deoxy-D-ribose 5-phosphate <=> D-Glyceraldehyde 3-phosphate + Acetaldehyde (R01066, EC 4.1.2.4). Catalysed by deoxyribose-phosphate aldolase: deoC (ETW23_19155).
- 2-Deoxy-D-ribose 5-phosphate <=> Deoxyribose. 2-Deoxy-D-ribose 5-phosphate + ADP <=> Deoxyribose + ATP (R02750, EC 2.7.1.15). Catalysed by ribokinase: ETW23_20255.
- 3-Oxoacyl-[acyl-carrier protein] <=> (3R)-3-Hydroxyacyl-[acyl-carrier protein]. (3R)-3-Hydroxyacyl-[acyl-carrier protein] + NADP+ <=> 3-Oxoacyl-[acyl-carrier protein] + NADPH + H+ (R02767, EC 1.1.1.100). Catalysed by 3-oxoacyl-[acyl-carrier protein] reductase: ETW23_06975, fabG, ETW23_21345.
- (3R)-3-Hydroxyacyl-[acyl-carrier protein] <=> trans-2,3-Dehydroacyl-[acyl-carrier protein]. (3R)-3-Hydroxyacyl-[acyl-carrier protein] <=> trans-2,3-Dehydroacyl-[acyl-carrier protein] + H2O (R10208, EC 4.2.1.59). Catalysed by 3-hydroxyacyl-[acyl-carrier protein] dehydratase / trans-2-decenoyl-[acyl-carrier protein] isomerase: fabA; 3-hydroxyacyl-[acyl-carrier-protein] dehydratase: fabZ.
- UDP-N-acetylmuramoyl-L-alanine <=> UDP-N-acetylmuramoyl-L-alanyl-D-glutamate. ATP + UDP-N-acetylmuramoyl-L-alanine + D-Glutamate <=> ADP + Orthophosphate + UDP-N-acetylmuramoyl-L-alanyl-D-glutamate (R02783, EC 6.3.2.9). Catalysed by UDP-N-acetylmuramoylalanine--D-glutamate ligase: ETW23_06410.
- UDP-N-acetylmuramoyl-L-alanyl-gamma-D-glutamyl-L-lysine <=> UDPMurNAc(oyl-L-Ala-D-gamma-Glu-L-Lys-D-Ala-D-Ala). ATP + UDP-N-acetylmuramoyl-L-alanyl-gamma-D-glutamyl-L-lysine + D-Alanyl-D-alanine <=> ADP + Orthophosphate + UDPMurNAc(oyl-L-Ala-D-gamma-Glu-L-Lys-D-Ala-D-Ala) (R04573, EC 6.3.2.10). Catalysed by UDP-N-acetylmuramoyl-tripeptide--D-alanyl-D-alanine ligase: murF.
- UDPMurNAc(oyl-L-Ala-D-gamma-Glu-L-Lys-D-Ala-D-Ala) <=> MurAc(oyl-L-Ala-D-gamma-Glu-L-Lys-D-Ala-D-Ala)-diphospho-undecaprenol. UDPMurNAc(oyl-L-Ala-D-gamma-Glu-L-Lys-D-Ala-D-Ala) + di-trans,poly-cis-Undecaprenyl phosphate <=> UMP + MurAc(oyl-L-Ala-D-gamma-Glu-L-Lys-D-Ala-D-Ala)-diphospho-undecaprenol (R05629, EC 2.7.8.13). Catalysed by phospho-N-acetylmuramoyl-pentapeptide-transferase: ETW23_06405.
- MurAc(oyl-L-Ala-D-gamma-Glu-L-Lys-D-Ala-D-Ala)-diphospho-undecaprenol <=> Undecaprenyl-diphospho-N-acetylmuramoyl-(N-acetylglucosamine)-L-alanyl-gamma-D-glutamyl-L-lysyl-D-alanyl-D-alanine. MurAc(oyl-L-Ala-D-gamma-Glu-L-Lys-D-Ala-D-Ala)-diphospho-undecaprenol + UDP-N-acetyl-alpha-D-glucosamine <=> Undecaprenyl-diphospho-N-acetylmuramoyl-(N-acetylglucosamine)-L-alanyl-gamma-D-glutamyl-L-lysyl-D-alanyl-D-alanine + UDP (R05662, EC 2.4.1.227). Catalysed by UDP-N-acetylglucosamine--N-acetylmuramyl-(pentapeptide) pyrophosphoryl-undecaprenol N-acetylglucosamine transferase: ETW23_06445.
- XTP <=> Xanthosine 5'-phosphate. XTP + H2O <=> Xanthosine 5'-phosphate + Diphosphate (R02720, EC 3.6.1.66). Catalysed by XTP/dITP diphosphohydrolase: rdgB.
- Pantetheine <=> Pantetheine 4'-phosphate. ATP + Pantetheine <=> ADP + Pantetheine 4'-phosphate (R02971, EC 2.7.1.33). Catalysed by type III pantothenate kinase: ETW23_06920.
- UDP-N-acetylmuramoyl-L-alanine <=> UDP-N-acetylmuramate. ATP + UDP-N-acetylmuramate + L-Alanine <=> ADP + Orthophosphate + UDP-N-acetylmuramoyl-L-alanine (R03193, EC 6.3.2.8). Catalysed by UDP-N-acetylmuramate--alanine ligase: ETW23_06450.
- 4-Trimethylammoniobutanal <=> 4-Trimethylammoniobutanoate. 4-Trimethylammoniobutanal + NAD+ + H2O <=> 4-Trimethylammoniobutanoate + NADH + H+ (R03283, EC 1.2.1.3). Catalysed by aldehyde dehydrogenase (NAD+): ETW23_15515, ETW23_19150, ETW23_19200, ETW23_21270, ETW23_22590, ETW23_22675.
- 2-Carboxy-2,5-dihydro-5-oxofuran-2-acetate <=> 3-Carboxy-cis,cis-muconate (R03307, EC 5.5.1.2). Catalysed by 3-carboxy-cis,cis-muconate cycloisomerase: ETW23_02720.
- 3-Carboxy-cis,cis-muconate <=> 3,4-Dihydroxybenzoate. 3,4-Dihydroxybenzoate + Oxygen <=> 3-Carboxy-cis,cis-muconate (R01631, EC 1.13.11.3). Catalysed by protocatechuate 3,4-dioxygenase, alpha subunit: pcaG (ETW23_14705); protocatechuate 3,4-dioxygenase, beta subunit: pcaH (ETW23_14700).
- 2-Carboxy-2,5-dihydro-5-oxofuran-2-acetate <=> 2-Oxo-2,3-dihydrofuran-5-acetate. 2-Carboxy-2,5-dihydro-5-oxofuran-2-acetate <=> 2-Oxo-2,3-dihydrofuran-5-acetate + CO2 (R03470, EC 4.1.1.44). Catalysed by 4-carboxymuconolactone decarboxylase: ETW23_06885, pcaC (ETW23_14695), ETW23_15590.
- 2',3'-Cyclic AMP <=> 3'-AMP. 2',3'-Cyclic AMP + H2O <=> 3'-AMP (R03537, EC 3.1.4.16). Catalysed by 2',3'-cyclic-nucleotide 2'-phosphodiesterase / 3'-nucleotidase: ETW23_16760; 2',3'-cyclic-nucleotide 2'-phosphodiesterase: ETW23_12555.
- 3'-AMP <=> Adenosine. 3'-AMP + H2O <=> Adenosine + Orthophosphate (R01562, EC 3.1.3.6). Catalysed by 2',3'-cyclic-nucleotide 2'-phosphodiesterase / 3'-nucleotidase: ETW23_16760; 5'/3'-nucleotidase: surE.
- 2',3'-Cyclic UMP <=> 3'-UMP. 2',3'-Cyclic UMP + H2O <=> 3'-UMP (R03538, EC 3.1.4.16). Catalysed by 2',3'-cyclic-nucleotide 2'-phosphodiesterase / 3'-nucleotidase: ETW23_16760; 2',3'-cyclic-nucleotide 2'-phosphodiesterase: ETW23_12555.
- 3'-UMP <=> Uridine. 3'-UMP + H2O <=> Uridine + Orthophosphate (R01877, EC 3.1.3.6). Catalysed by 2',3'-cyclic-nucleotide 2'-phosphodiesterase / 3'-nucleotidase: ETW23_16760; 5'/3'-nucleotidase: surE.
- Carbamate <=> Carbamoyl phosphate. ATP + Carbamate <=> ADP + Carbamoyl phosphate (R01395, EC 6.3.5.5). Catalysed by carbamoyl-phosphate synthase large subunit: carB; carbamoyl-phosphate synthase small subunit: carA.
- L-Selenocysteine <=> L-Alanine + Hydrogen selenide. L-Selenocysteine + Reduced acceptor <=> Hydrogen selenide + L-Alanine + Acceptor (R03599, EC 4.4.1.16). Catalysed by cysteine desulfurase / selenocysteine lyase: ETW23_09410.
- Hydrogen selenide <=> Selenophosphoric acid. ATP + Hydrogen selenide + H2O <=> AMP + Selenophosphoric acid + Orthophosphate (R03595, EC 2.7.9.3). Catalysed by selenide, water dikinase: selD (ETW23_08215).
- Glutaminyl-tRNA <=> L-Glutamyl-tRNA(Gln). Glutaminyl-tRNA + L-Glutamate + Orthophosphate + ADP <=> L-Glutamyl-tRNA(Gln) + L-Glutamine + ATP + H2O (R03905, EC 6.3.5.7). Catalysed by aspartyl-tRNA(Asn)/glutamyl-tRNA(Gln) amidotransferase subunit A: gatA (ETW23_12640), ETW23_21045; aspartyl-tRNA(Asn)/glutamyl-tRNA(Gln) amidotransferase subunit B: gatB (ETW23_06550); aspartyl-tRNA(Asn)/glutamyl-tRNA(Gln) amidotransferase subunit C: gatC (ETW23_12645).
- 2',3'-Cyclic CMP <=> 3'-CMP. 2',3'-Cyclic CMP + H2O <=> 3'-CMP (R03929, EC 3.1.4.16). Catalysed by 2',3'-cyclic-nucleotide 2'-phosphodiesterase / 3'-nucleotidase: ETW23_16760; 2',3'-cyclic-nucleotide 2'-phosphodiesterase: ETW23_12555.
- 3'-CMP <=> Cytidine. 3'-CMP + H2O <=> Cytidine + Orthophosphate (R02370, EC 3.1.3.6). Catalysed by 2',3'-cyclic-nucleotide 2'-phosphodiesterase / 3'-nucleotidase: ETW23_16760; 5'/3'-nucleotidase: surE.
- 3-Hydroxyisovaleryl-CoA <=> 3-Methylcrotonyl-CoA. 3-Hydroxyisovaleryl-CoA <=> 3-Methylcrotonyl-CoA + H2O (R04137, EC 4.2.1.17). Catalysed by 3-hydroxyacyl-CoA dehydrogenase / enoyl-CoA hydratase / 3-hydroxybutyryl-CoA epimerase: ETW23_08110.
- 2-Aminoethylphosphonate <=> Phosphonoacetaldehyde. 2-Aminoethylphosphonate + Pyruvate <=> Phosphonoacetaldehyde + L-Alanine (R04152, EC 2.6.1.37). Catalysed by 2-aminoethylphosphonate-pyruvate transaminase: ETW23_23980.
- (2S,3S)-3-Hydroxy-2-methylbutanoyl-CoA <=> 2-Methylacetoacetyl-CoA. (2S,3S)-3-Hydroxy-2-methylbutanoyl-CoA + NAD+ <=> 2-Methylacetoacetyl-CoA + NADH + H+ (R04203, EC 1.1.1.35). Catalysed by 3-hydroxyacyl-CoA dehydrogenase / enoyl-CoA hydratase / 3-hydroxybutyryl-CoA epimerase: ETW23_08110.
- (2S,3S)-3-Hydroxy-2-methylbutanoyl-CoA <=> 2-Methylbut-2-enoyl-CoA. (2S,3S)-3-Hydroxy-2-methylbutanoyl-CoA <=> 2-Methylbut-2-enoyl-CoA + H2O (R04204, EC 4.2.1.17). Catalysed by 3-hydroxyacyl-CoA dehydrogenase / enoyl-CoA hydratase / 3-hydroxybutyryl-CoA epimerase: ETW23_08110.
- 2-Methylbut-2-enoyl-CoA <=> (S)-2-Methylbutanoyl-CoA. (S)-2-Methylbutanoyl-CoA + Acceptor <=> 2-Methylbut-2-enoyl-CoA + Reduced acceptor (R03172, EC 1.3.8.7). Catalysed by acyl-CoA dehydrogenase: ETW23_12795, ETW23_19780.
- Phenylpropanoate <=> cis-3-(Carboxy-ethyl)-3,5-cyclo-hexadiene-1,2-diol. Phenylpropanoate + Oxygen + NADH + H+ <=> cis-3-(Carboxy-ethyl)-3,5-cyclo-hexadiene-1,2-diol + NAD+ (R06782, EC 1.14.12.19). Catalysed by 3-phenylpropionate/trans-cinnamate dioxygenase ferredoxin reductase component: ETW23_02210.
- 5-Hydroxyindoleacetaldehyde <=> 5-Hydroxyindoleacetate. 5-Hydroxyindoleacetaldehyde + NAD+ + H2O <=> 5-Hydroxyindoleacetate + H+ + NADH (R04903, EC 1.2.1.3). Catalysed by aldehyde dehydrogenase (NAD+): ETW23_15515, ETW23_19150, ETW23_19200, ETW23_21270, ETW23_22590, ETW23_22675.
- 5-Hydroxykynurenamine <=> 5-Hydroxykynurenine. 5-Hydroxykynurenamine + CO2 <=> 5-Hydroxykynurenine (R04909, EC 4.1.1.28). Catalysed by aromatic-L-amino-acid/L-tryptophan decarboxylase: ETW23_00040, ETW23_12250.
- Se-Methyl-L-selenocysteine <=> Methaneselenol. Se-Methyl-L-selenocysteine + H2O <=> Pyruvate + Ammonia + Methaneselenol (R09366, EC 4.4.1.1). Catalysed by cystathionine gamma-lyase: ETW23_22775.
- L-Selenocystathionine <=> Selenohomocysteine. L-Selenocystathionine + H2O <=> Selenohomocysteine + Ammonia + Pyruvate (R04941, EC 4.4.1.13). Catalysed by cysteine-S-conjugate beta-lyase: ETW23_18190.
- Selenohomocysteine <=> L-Selenomethionine. Selenohomocysteine + 5-Methyltetrahydropteroyltri-L-glutamate <=> L-Selenomethionine + Tetrahydropteroyltri-L-glutamate (R09365, EC 2.1.1.13, 2.1.1.14). Catalysed by 5-methyltetrahydrofolate--homocysteine methyltransferase: ETW23_09770, bmt; 5-methyltetrahydropteroyltriglutamate--homocysteine methyltransferase: ETW23_15460.
- L-Selenomethionine <=> Methaneselenol. L-Selenomethionine + H2O <=> Methaneselenol + Ammonia + 2-Oxobutanoate (R04770, EC 4.4.1.1, 4.4.1.11). Catalysed by cystathionine gamma-lyase: ETW23_22775; methionine-gamma-lyase: ETW23_22365.
- L-Selenomethionine <=> Selenomethionyl-tRNA(Met). ATP + L-Selenomethionine + tRNA(Met) <=> AMP + Diphosphate + Selenomethionyl-tRNA(Met) (R04773, EC 6.1.1.10). Catalysed by methionyl-tRNA synthetase: ETW23_05170.
- 2',3'-Cyclic GMP <=> Guanosine 3'-phosphate. 2',3'-Cyclic GMP + H2O <=> Guanosine 3'-phosphate (R05135, EC 3.1.4.16). Catalysed by 2',3'-cyclic-nucleotide 2'-phosphodiesterase / 3'-nucleotidase: ETW23_16760; 2',3'-cyclic-nucleotide 2'-phosphodiesterase: ETW23_12555.
- Guanosine 3'-phosphate <=> Guanosine. Guanosine 3'-phosphate + H2O <=> Guanosine + Orthophosphate (R02148, EC 3.1.3.6). Catalysed by 2',3'-cyclic-nucleotide 2'-phosphodiesterase / 3'-nucleotidase: ETW23_16760; 5'/3'-nucleotidase: surE.
- Ethanol <=> Acetaldehyde. Ethanol + 2 Ferricytochrome c <=> 2 Ferrocytochrome c + Acetaldehyde + 2 H+ (R05198, EC 1.1.2.8). Catalysed by alcohol dehydrogenase (cytochrome c): ETW23_18595.
- trans-3-Chloroacrylic acid <=> trans-3-Chloroallyl aldehyde. trans-3-Chloroallyl aldehyde + H2O <=> trans-3-Chloroacrylic acid + 2 H+ (R05237, EC 1.2.1.3). Catalysed by aldehyde dehydrogenase (NAD+): ETW23_15515, ETW23_19150, ETW23_19200, ETW23_21270, ETW23_22590, ETW23_22675.
- trans-3-Chloroallyl aldehyde <=> trans-3-Chloro-2-propene-1-ol. trans-3-Chloro-2-propene-1-ol + NAD+ <=> trans-3-Chloroallyl aldehyde + NADH + H+ (R05233, EC 1.1.1.1). Catalysed by alcohol dehydrogenase: ETW23_17120; S-(hydroxymethyl)glutathione dehydrogenase / alcohol dehydrogenase: ETW23_14725.
- trans-3-Chloro-2-propene-1-ol <=> trans-1,3-Dichloropropene. trans-1,3-Dichloropropene + H2O <=> trans-3-Chloro-2-propene-1-ol + Hydrochloric acid (R05367, EC 3.8.1.5). Catalysed by haloalkane dehalogenase: ETW23_14455.
- cis-3-Chloroacrylic acid <=> cis-3-Chloroallyl aldehyde. cis-3-Chloroallyl aldehyde + H2O <=> cis-3-Chloroacrylic acid + 2 H+ (R05238, EC 1.2.1.3). Catalysed by aldehyde dehydrogenase (NAD+): ETW23_15515, ETW23_19150, ETW23_19200, ETW23_21270, ETW23_22590, ETW23_22675.
- cis-3-Chloroallyl aldehyde <=> cis-3-Chloro-2-propene-1-ol. cis-3-Chloro-2-propene-1-ol + NAD+ <=> cis-3-Chloroallyl aldehyde + NADH + H+ (R05234, EC 1.1.1.1). Catalysed by alcohol dehydrogenase: ETW23_17120; S-(hydroxymethyl)glutathione dehydrogenase / alcohol dehydrogenase: ETW23_14725.
- cis-3-Chloro-2-propene-1-ol <=> cis-1,3-Dichloropropene. cis-1,3-Dichloropropene + H2O <=> cis-3-Chloro-2-propene-1-ol + Hydrochloric acid (R05368, EC 3.8.1.5). Catalysed by haloalkane dehalogenase: ETW23_14455.
- Chloroacetic acid <=> Chloroacetaldehyde. Chloroacetaldehyde + NAD+ + H2O <=> Chloroacetic acid + NADH + H+ (R05286, EC 1.2.1.3). Catalysed by aldehyde dehydrogenase (NAD+): ETW23_15515, ETW23_19150, ETW23_19200, ETW23_21270, ETW23_22590, ETW23_22675.
- Chloroacetaldehyde <=> 2-Chloroethanol. 2-Chloroethanol + 2 Ferricytochrome c <=> Chloroacetaldehyde + 2 Ferrocytochrome c + 2 H+ (R05285, EC 1.1.2.8). Catalysed by alcohol dehydrogenase (cytochrome c): ETW23_18595.
- 2-Chloroethanol <=> 1,2-Dichloroethane. 1,2-Dichloroethane + H2O <=> 2-Chloroethanol + Hydrochloric acid (R05284, EC 3.8.1.5). Catalysed by haloalkane dehalogenase: ETW23_14455.
- Chloroacetic acid <=> Glycolate. Chloroacetic acid + H2O <=> Glycolate + Hydrochloric acid (R05287, EC 3.8.1.2). Catalysed by 2-haloacid dehalogenase: ETW23_02750, ETW23_18875, ETW23_21565.
- 2-Chloromaleylacetate <=> 2-Maleylacetate. 2-Chloromaleylacetate + NADH <=> 2-Maleylacetate + NAD+ + Cl- (R05355, EC 1.3.1.32). Catalysed by maleylacetate reductase: ETW23_02895.
- Cobalt-precorrin 3 <=> Cobalt-precorrin 4. Cobalt-precorrin 3 + S-Adenosyl-L-methionine <=> Cobalt-precorrin 4 + S-Adenosyl-L-homocysteine (R05809, EC 2.1.1.131). Catalysed by precorrin-3B C17-methyltransferase / cobalt-factor III methyltransferase: cobJ.
- L-Allothreonine <=> Glycine. L-Allothreonine <=> Glycine + Acetaldehyde (R06171, EC 4.1.2.48). Catalysed by threonine aldolase: ETW23_13745, ETW23_18795.
- 3-Fluoro-cis,cis-muconate <=> 4-Fluoromuconolactone (R08116, EC 5.5.1.1). Catalysed by muconate cycloisomerase: ETW23_04980.
- FADH2 <=> FAD. FADH2 + NAD+ <=> FAD + NADH + H+ (R09748, EC 1.5.1.36). Catalysed by flavin-dependent trigonelline monooxygenase, reductase component: ETW23_23040.
- (S)-2-Aminobutanoate <=> 2-Oxobutanoate. (S)-2-Aminobutanoate + 2-Oxoglutarate <=> 2-Oxobutanoate + L-Glutamate (R10991, EC 2.6.1.42). Catalysed by branched-chain amino acid aminotransferase: ETW23_19720, ETW23_20265, ETW23_23415.
- (S)-2-Aminobutanoate <=> gamma-L-Glutamyl-L-2-aminobutyrate. ATP + L-Glutamate + (S)-2-Aminobutanoate <=> ADP + Orthophosphate + gamma-L-Glutamyl-L-2-aminobutyrate (R10993, EC 6.3.2.2). Catalysed by glutamate---cysteine ligase: ETW23_16455.
- gamma-L-Glutamyl-L-2-aminobutyrate <=> Ophthalmate. ATP + gamma-L-Glutamyl-L-2-aminobutyrate + Glycine <=> ADP + Orthophosphate + Ophthalmate (R10994, EC 6.3.2.3). Catalysed by glutathione synthase: ETW23_01470.
- H. pylori KDO2-lipid IVA <=> Stearoyl-KDO2-lipid IVA. Octadecanoyl-[acyl-carrier protein] + H. pylori KDO2-lipid IVA <=> Stearoyl-KDO2-lipid IVA + Acyl-carrier protein (R12193, EC 2.3.1.-). Catalysed by Kdo2-lipid IVA lauroyltransferase/acyltransferase: ETW23_10635.
- Acyl-[acyl-carrier protein] <=> Acyl phosphate. Acyl-[acyl-carrier protein] + Orthophosphate <=> Acyl phosphate + Acyl-carrier protein (R12240, EC 2.3.1.274). Catalysed by phosphate acyltransferase: plsX (ETW23_11635).
- Acyl-[acyl-carrier protein] + Malonyl-[acyl-carrier protein] <=> 3-Oxoacyl-[acyl-carrier protein] + CO2 + Acyl-carrier protein (R02768, EC 2.3.1.179, 2.3.1.41). Catalysed by 3-oxoacyl-[acyl-carrier-protein] synthase I: ETW23_02765; 3-oxoacyl-[acyl-carrier-protein] synthase II: fabF.
- 1,3,4,6-Tetrachloro-1,4-cyclohexadiene + H2O <=> 2,4,5-Trichloro-2,5-cyclohexadiene-1-ol + Hydrochloric acid (R05369, EC 3.8.1.5). Catalysed by haloalkane dehalogenase: ETW23_14455.
- 2,4,5-Trichloro-2,5-cyclohexadiene-1-ol + H2O <=> 2,5-Dichloro-2,5-cyclohexadiene-1,4-diol + Hydrochloric acid (R05370, EC 3.8.1.5). Catalysed by haloalkane dehalogenase: ETW23_14455.

## Other genes on the map
- ccoN (ETW23_14435): cytochrome-c oxidase, cbb3-type subunit I [K00404; EC 7.1.1.9]
- ccoN (ETW23_16685): cytochrome-c oxidase, cbb3-type subunit I [K00404; EC 7.1.1.9]
- ccoO (ETW23_14430): cytochrome-c oxidase, cbb3-type subunit II [K00405]
- ccoO (ETW23_16680): cytochrome-c oxidase, cbb3-type subunit II [K00405]
- ccoP (ETW23_14420): cytochrome-c oxidase, cbb3-type subunit III [K00406]
- ccoP (ETW23_16670): cytochrome-c oxidase, cbb3-type subunit III [K00406]
- ETW23_16675: cbb3-type cytochrome c oxidase subunit 3 [K00407]
- petA (ETW23_03665): ubiquinol-cytochrome c reductase iron-sulfur subunit [K00411; EC 7.1.1.8]
- ETW23_19650: cytochrome c1 [K00413]
- ETW23_18270: F0F1 ATP synthase subunit A [K02108]
- ETW23_18255: F0F1 ATP synthase subunit B [K02109]
- ETW23_18260: F0F1 ATP synthase subunit B' [K02109]
- ETW23_18265: F0F1 ATP synthase subunit C [K02110]
- ETW23_13835: F0F1 ATP synthase subunit alpha [K02111; EC 7.1.2.2, 7.2.2.1]
- atpD (ETW23_13825): F0F1 ATP synthase subunit beta [K02112; EC 7.1.2.2, 7.2.2.1]
- ETW23_13840: F0F1 ATP synthase subunit delta [K02113]
- ETW23_13820: F0F1 ATP synthase subunit epsilon [K02114]
- ETW23_13830: F0F1 ATP synthase subunit gamma [K02115]
- ETW23_04670: cytochrome c oxidase assembly protein [K02258]
- ETW23_04900: cytochrome c oxidase subunit 1 [K02274; EC 7.1.1.9]
- coxB (ETW23_04655): cytochrome c oxidase subunit II [K02275; EC 7.1.1.9]
- ETW23_13960: cytochrome c oxidase subunit II [K02275; EC 7.1.1.9]
- ETW23_14405: cytochrome C oxidase subunit I [K02275; EC 7.1.1.9]
- ETW23_04675: cytochrome c oxidase subunit 3 [K02276; EC 7.1.1.9]
- ETW23_13945: bb3-type cytochrome oxidase subunit IV [K02276; EC 7.1.1.9]
- ETW23_13950: cytochrome-c oxidase [K02276; EC 7.1.1.9]
- ETW23_13940: cytochrome C oxidase subunit IV [K02277; EC 7.1.1.9]
- ETW23_06390: penicillin-binding protein 2 [K03587; EC 3.4.16.4]
- ETW23_19855: monofunctional biosynthetic peptidoglycan transglycosylase [K03814; EC 2.4.99.28]
- ETW23_07465: PBP1A family penicillin-binding protein [K05366; EC 2.4.99.28, 3.4.16.4]
- pbpC (ETW23_21405): penicillin-binding protein 1C [K05367; EC 2.4.99.28]
- mrdA (ETW23_01545): penicillin-binding protein 2 [K05515; EC 3.4.16.4]
- ETW23_05025: D-alanyl-D-alanine carboxypeptidase [K07258; EC 3.4.16.4]
- ETW23_16745: cytochrome c family protein [K08738]
- ETW23_21330: cytochrome C [K08738]
- ETW23_24815: c-type cytochrome [K08738]
- ETW23_03115: ornithine monooxygenase [K10531; EC 1.14.13.195, 1.14.13.196]

## Modules complete in this genome
- Valine/isoleucine biosynthesis, pyruvate => valine / 2-oxobutanoate => isoleucine (M00019)
- Serine biosynthesis, glycerate-3P => serine (M00020)
- Cysteine biosynthesis, serine => cysteine (M00021)
- Shikimate pathway, phosphoenolpyruvate + erythrose-4P => chorismate (M00022)
- C10-C20 isoprenoid biosynthesis, bacteria (M00364)
- Ornithine biosynthesis, glutamate => ornithine (M00028)
- De novo purine biosynthesis, PRPP + glutamine => IMP (M00048)
- Adenine ribonucleotide biosynthesis, IMP => ADP,ATP (M00049)
- Pyrimidine ribonucleotide biosynthesis, UMP => UDP/UTP,CDP/CTP (M00052)
- Cytochrome c oxidase, cbb3-type (M00156)
- Polyamine biosynthesis, arginine => ornithine => putrescine (M00134)
- Ectoine biosynthesis, aspartate => ectoine (M00033)
- beta-Oxidation, acyl-CoA synthesis (M00086)
- C1-unit interconversion, prokaryotes (M00140)
- Succinate dehydrogenase, prokaryotes (M00149)
- Citrate cycle, first carbon oxidation, oxaloacetate => 2-oxoglutarate (M00010)
- Citrate cycle, second carbon oxidation, 2-oxoglutarate => oxaloacetate (M00011)
- Glycolysis, core module involving three-carbon compounds (M00002)
- Gluconeogenesis, oxaloacetate => fructose-6P (M00003)
- PRPP biosynthesis, ribose-5P => PRPP (M00005)
- NAD biosynthesis, aspartate => quinolinate => NAD (M00115)
- Glutathione biosynthesis, glutamate => glutathione (M00118)
- Pentose phosphate pathway, non-oxidative phase, fructose-6P => ribose-5P (M00007)
- Entner-Doudoroff pathway, glucose-6P => glyceraldehyde-3P + pyruvate (M00008)
- Citrate cycle (TCA cycle, Krebs cycle) (M00009)
- Proline biosynthesis, glutamate => proline (M00015)
- Coenzyme A biosynthesis, pantothenate => CoA (M00120)
- Cobalamin biosynthesis, cobyrinate a,c-diamide => cobalamin (M00122)
- Biotin biosynthesis, pimeloyl-ACP/CoA => biotin (M00123)
- Propanoyl-CoA metabolism, propanoyl-CoA => succinyl-CoA (M00741)
- Cytochrome c oxidase, prokaryotes (M00155)
- Betaine biosynthesis, choline => betaine (M00555)
- Glycine cleavage system (M00621)
- Sulfur oxidation, SOX system, thiosulfate => sulfate (M00595)
- Isoleucine biosynthesis, threonine => 2-oxobutanoate => isoleucine (M00570)
- Pimeloyl-ACP biosynthesis, BioC-BioH pathway, malonyl-ACP => pimeloyl-ACP (M00572)
- F-type ATPase, prokaryotes and chloroplasts (M00157)
- Fatty acid biosynthesis, initiation (M00082)
- Fatty acid biosynthesis, elongation (M00083)
- CAM (Crassulacean acid metabolism), dark (M00168)
- Pyruvate oxidation, pyruvate => acetyl-CoA (M00307)
- beta-Oxidation (M00087)
- Phosphatidylcholine (PC) biosynthesis, PE => PC (M00091)
- Phosphatidylethanolamine (PE) biosynthesis, PA => PS => PE (M00093)
- Arginine biosynthesis, ornithine => arginine (M00844)
- dTDP-L-Rha biosynthesis, Glc-1P => dTDP-L-Rha (M00793)
- Lipoic acid biosynthesis, plants and bacteria, octanoyl-ACP => dihydrolipoyl-E2/H (M00881)
- Molybdenum cofactor biosynthesis, GTP => molybdenum cofactor (M00880)
- Proline degradation, proline => glutamate (M00970)
- Guanine ribonucleotide degradation, GMP => Urate (M00959)
- UDP-GlcNAc biosynthesis, prokaryotes, Fru-6P => UDP-GlcNAc (M00909)
- Adenine ribonucleotide degradation, AMP => Urate (M00958)
- Ectoine degradation, ectoine => aspartate (M00919)
- Dimethylsulfoniopropionate (DMSP) degradation, demethylation pathway, DMSP => methanethiol (M00990)
- UDP-GlcA/GalA biosynthesis, UDP-Glc => UDP-GlcA => UDP-GalA (M00999)
- UDP-ManNAcA biosynthesis, UDP-GlcNAc => UDP-ManNAcA (M01014)
- UDP-Galf biosynthesis, UDP-Glc => UDP-Galf (M01004)
- GDP-Man biosynthesis, Fru-6P => GDP-Man (M01000)

## Related pathways
- Glycolysis / Gluconeogenesis; Citrate cycle (TCA cycle); Pentose phosphate pathway; Pentose and glucuronate interconversions; Fructose and mannose metabolism; Galactose metabolism; Ascorbate and aldarate metabolism; Fatty acid biosynthesis; Fatty acid degradation; Steroid biosynthesis; Secondary bile acid biosynthesis; Ubiquinone and other terpenoid-quinone biosynthesis; Oxidative phosphorylation; Arginine biosynthesis; Purine metabolism; Pyrimidine metabolism; Alanine, aspartate and glutamate metabolism; Glycine, serine and threonine metabolism; Monobactam biosynthesis; Cysteine and methionine metabolism; Valine, leucine and isoleucine degradation; Valine, leucine and isoleucine biosynthesis; Lysine biosynthesis; Lysine degradation; Arginine and proline metabolism; Carbapenem biosynthesis; Histidine metabolism; Tyrosine metabolism; Phenylalanine metabolism; Chlorocyclohexane and chlorobenzene degradation; Benzoate degradation; Fluorobenzoate degradation; Tryptophan metabolism; Phenylalanine, tyrosine and tryptophan biosynthesis; Novobiocin biosynthesis; Phenazine biosynthesis; beta-Alanine metabolism; Taurine and hypotaurine metabolism; Phosphonate and phosphinate metabolism; Selenocompound metabolism; Cyanoamino acid metabolism; D-Amino acid metabolism; Glutathione metabolism; Starch and sucrose metabolism; Amino sugar and nucleotide sugar metabolism; Streptomycin biosynthesis; Polyketide sugar unit biosynthesis; Acarbose and validamycin biosynthesis; Lipopolysaccharide biosynthesis; O-Antigen nucleotide sugar biosynthesis; Exopolysaccharide biosynthesis; Peptidoglycan biosynthesis; Teichoic acid biosynthesis; Glycerolipid metabolism; Inositol phosphate metabolism; Glycerophospholipid metabolism; Pyruvate metabolism; Dioxin degradation; Xylene degradation; Toluene degradation; Chloroalkane and chloroalkene degradation; Naphthalene degradation; Aminobenzoate degradation; Glyoxylate and dicarboxylate metabolism; Nitrotoluene degradation; Propanoate metabolism; Styrene degradation; Butanoate metabolism; C5-Branched dibasic acid metabolism; One carbon pool by folate; Methane metabolism; Carbon fixation by Calvin cycle; Other carbon fixation pathways; Thiamine metabolism; Riboflavin metabolism; Vitamin B6 metabolism; Nicotinate and nicotinamide metabolism; Pantothenate and CoA biosynthesis; Biotin metabolism; Lipoic acid metabolism; Folate biosynthesis; Porphyrin metabolism; Terpenoid backbone biosynthesis; Limonene degradation; Pinene, camphor and geraniol degradation; Nitrogen metabolism; Sulfur metabolism; Caprolactam degradation; Biosynthesis of various plant secondary metabolites; Biosynthesis of unsaturated fatty acids
